Steroid biosynthesis in Loigolactobacillus backii
Subsystem of Lactobacillus backii strain L101 (Tjmoutinho/Lactobacillus), a genome-scale metabolic model of Loigolactobacillus backii. It holds 4 reactions and 1 gene.
The model file names no subsystems; reactions are grouped by the subsystem or pathway that their identifiers have in BiGG, VMH, KEGG or MetaCyc, so a group may be only a fragment of its pathway.

- S-Adenosyl-L-methionine + Cycloartenol ⇌ S-Adenosyl-homocysteine + H+ + 24-Methylenecycloartanol in the cytosol. rxn07312 (EC 2.1.1.41), encoded by 375175__SBML_DOTUSBML_DOT__peg_._2526.
- S-Adenosyl-L-methionine + Zymosterol ⇌ S-Adenosyl-homocysteine + H+ + Fecosterol in the cytosol. S-Adenosyl-L-methionine:zymosterol C-methyltransferase (EC 2.1.1.41), encoded by 375175__SBML_DOTUSBML_DOT__peg_._2526.
- Lanosterol → Squalene 2,3-oxide in the cytosol. (S)-2,3-Epoxysqualene mutase (cyclizing, lanosterol-forming) (EC 5.4.99.7), no gene assigned.
- H2O + NADP + Squalene 2,3-oxide → NADPH + O2 + H+ + Supraene in the cytosol. squalene,NADPH:oxygen oxidoreductase (2,3-epoxidizing) (EC 1.14.13.132, 1.14.99.7), no gene assigned.